Transport[c, e] in Saccharomyces cerevisiae S288C
Subsystem of The Consensus Genome-Scale Metabolic Model of Yeast (hongzhonglu/digital_cell_course), a genome-scale metabolic model of Saccharomyces cerevisiae S288C. It holds 3 reactions and 1 gene.

1. hydrogen sulfide transport
   hydrogen sulfide [cytoplasm] => hydrogen sulfide [extracellular]
   Genes: SOA1 [YIL166C]
   Note: Sulfur volatiles curation (PR #296)

2. alkanesulfonate transport
   alkanesulfonate [extracellular] => alkanesulfonate [cytoplasm]
   Genes: SOA1 [YIL166C]
   Note: Sulfur volatiles curation (PR #296)

3. taurocholate transport
   taurocholate [extracellular] => taurocholate [cytoplasm]
   Genes: SOA1 [YIL166C]
   Note: Sulfur volatiles curation (PR #296)